One subsystem of 283166.5 (emmamglass/PATHGENN), a genome-scale metabolic model of Bartonella henselae str. Houston-1: 3 reactions and 3 genes.
The model file names no subsystems; reactions are grouped by the subsystem or pathway that their identifiers have in BiGG, VMH, KEGG or MetaCyc, so a group may be only a fragment of its pathway.
The model names genes by KEGG entries, such as bhe:BH08380. These are probably homologs, not this organism's own genes.

- L-Glutamate <=> D-Glutamate in the cytosol. Glutamate Racemase (EC 5.1.1.3), encoded by bhe:BH08380.
- UDP-N-acetylmuramoyl-L-alanine + D-Glutamate + ATP => UDP-N-acetylmuramoyl-L-alanyl-D-glutamate + ADP + Phosphate + H+ in the cytosol. UDP-N-acetylmuramoyl-L-alanine:D-glutamate ligase(ADP-forming) (EC 6.3.2.9), encoded by bhe:BH11260.
- UDP-MurNAc + ATP + L-Alanine => ADP + Phosphate + H+ + UDP-N-acetylmuramoyl-L-alanine in the cytosol. UDP-N-acetylmuramate:L-alanine ligase (ADP-forming) (EC 6.3.2.8), encoded by bhe:BH11230.

Genes: bhe:BH11260, bhe:BH08380, bhe:BH11230

Subsystem: D-Glutamine and D-glutamate metabolism